# Metabolic pathways - Arthrobacter sp. Rue61a (part 8 of 8)
KEGG pathway arr01100
Organism: Arthrobacter sp. Rue61a (Prokaryotes > Bacteria > Actinomycetota > Arthrobacter)
Derived from the reference map by orthology, which does not show that the pathway is active here.

Further reactions
R-S-Cysteinylglycine <=> S-Substituted L-cysteine. R-S-Cysteinylglycine + H2O <=> S-Substituted L-cysteine + Glycine (R04951, EC 3.4.11.1, 3.4.11.2). Catalysed by leucyl aminopeptidase: pepA; aminopeptidase N: pepN, ARUE_c25440.
Glutathione disulfide <=> Glutathione. Hydrogen peroxide + 2 Glutathione <=> Glutathione disulfide + 2 H2O (R00274, EC 1.11.1.9). Catalysed by glutathione peroxidase: gpx (ARUE_c06400).
L-Fucose <=> L-Fucono-1,5-lactone. L-Fucose + NAD+ <=> L-Fucono-1,5-lactone + NADH + H+ (R08926, EC 1.1.1.122). Catalysed by D-threo-aldose 1-dehydrogenase: pld.
L-Fucono-1,5-lactone <=> L-Fuconate. L-Fucono-1,5-lactone + H2O <=> L-Fuconate (R10689, EC 3.1.1.120). Catalysed by L-fucono-1,5-lactonase: ARUE_c39310.
Nitroalkane <=> Nitrite. Ethylnitronate + Oxygen + Reduced FMN <=> Acetaldehyde + Nitrite + FMN + H2O (R00025, EC 1.13.12.16). Catalysed by nitronate monooxygenase: ARUE_c29780.
(R)-Malate <=> Pyruvate. (R)-Malate + NAD+ <=> Pyruvate + CO2 + NADH + H+ (R00215, EC 1.1.1.83). Catalysed by tartrate dehydrogenase/decarboxylase / D-malate dehydrogenase: ycsA (ARUE_c21200).
4-Carboxy-4-hydroxy-2-oxoadipate <=> Oxaloacetate. 4-Carboxy-4-hydroxy-2-oxoadipate <=> Oxaloacetate + Pyruvate (R00350, EC 4.1.3.17). Catalysed by 4-hydroxy-4-methyl-2-oxoglutarate aldolase: ARUE_c40530.
4-Hydroxy-2-oxoglutarate <=> Glyoxylate. 4-Hydroxy-2-oxoglutarate <=> Pyruvate + Glyoxylate (R00470, EC 4.1.3.42). Catalysed by 2-dehydro-3-deoxyphosphogluconate aldolase / (4S)-4-hydroxy-2-oxoglutarate aldolase: ARUE_c19750, ARUE_c42030.
Nitrile <=> Ammonia. Nitrile + 2 H2O <=> Carboxylate + Ammonia (R00540, EC 3.5.5.1). Catalysed by nitrilase: nitA.
ITP <=> IMP. ITP + H2O <=> IMP + Diphosphate (R00720, EC 3.6.1.66). Catalysed by XTP/dITP diphosphohydrolase: ARUE_c27240.
ITP <=> IDP. ATP + IDP <=> ADP + ITP (R00722, EC 2.7.4.6). Catalysed by nucleoside-diphosphate kinase: ndk.
Ethanol <=> Acetaldehyde. Ethanol + NADP+ <=> Acetaldehyde + NADPH + H+ (R00746, EC 1.1.1.2). Catalysed by alcohol dehydrogenase (NADP+): adhC (ARUE_c21940), ARUE_c27820.
Ethanol <=> Acetaldehyde. Ethanol + NAD+ <=> Acetaldehyde + NADH + H+ (R00754, EC 1.1.1.1). Catalysed by alcohol dehydrogenase, propanol-preferring: adhA1, adhA2, adhT.
D-Sorbitol <=> D-Fructose. D-Sorbitol + NAD+ <=> D-Fructose + NADH + H+ (R00875, EC 1.1.1.14). Catalysed by L-iditol 2-dehydrogenase: gutB.
Dolichyl phosphate D-mannose <=> GDP-mannose + Dolichyl phosphate. GDP-mannose + Dolichyl phosphate <=> GDP + Dolichyl phosphate D-mannose (R01009, EC 2.4.1.83). Catalysed by dolichol-phosphate mannosyltransferase: dpm (ARUE_c23430).
D-Ribose <=> D-Ribose 5-phosphate. ATP + D-Ribose <=> ADP + D-Ribose 5-phosphate (R01051, EC 2.7.1.15). Catalysed by ribokinase: rbsK1 (ARUE_c10740), rbsK2 (ARUE_c37840).
O-Acetyl-L-homoserine <=> L-Homocysteine. O-Acetyl-L-homoserine + Hydrogen sulfide <=> L-Homocysteine + Acetate (R01287, EC 2.5.1.49). Catalysed by O-acetylhomoserine (thiol)-lyase: ARUE_c13890.
5-Methylcytosine <=> Thymine. 5-Methylcytosine + H2O <=> Thymine + Ammonia (R01411, EC 3.5.4.1). Catalysed by cytosine/creatinine deaminase: fCA.
D-Xylose <=> D-Xylulose (R01432, EC 5.3.1.5). Catalysed by xylose isomerase: xylA.
D-Xylose <=> Xylitol. Xylitol + Oxygen <=> D-Xylose + Hydrogen peroxide (R07152, EC 1.1.3.41). Catalysed by alditol oxidase: ARUE_c00520.
Deoxycytidine <=> dCMP. dCMP + H2O <=> Deoxycytidine + Orthophosphate (R01664, EC 3.1.3.5). Catalysed by 5'-nucleotidase: yhcR; 5'-nucleotidase: nagD.
(R)-S-Lactoylglutathione <=> (R)-Lactate. (R)-S-Lactoylglutathione + H2O <=> Glutathione + (R)-Lactate (R01736, EC 3.1.2.6). Catalysed by hydroxyacylglutathione hydrolase: ARUE_232p00240, ARUE_c04050, ARUE_c32230.
O-Acetyl-L-homoserine <=> L-Homoserine. Acetyl-CoA + L-Homoserine <=> CoA + O-Acetyl-L-homoserine (R01776, EC 2.3.1.31). Catalysed by homoserine O-acetyltransferase/O-succinyltransferase: metX.
Quinate <=> 3-Dehydroquinate. Quinate + NAD+ <=> 3-Dehydroquinate + NADH + H+ (R01872, EC 1.1.1.24). Catalysed by quinate/shikimate dehydrogenase (NAD+): aroE2.
O-Acetyl-L-homoserine <=> L-Homocysteine. O-Acetyl-L-homoserine + Thiosulfate + Thioredoxin + H+ <=> L-Homocysteine + Sulfite + Thioredoxin disulfide + Acetate (R02026). Catalysed by cystathionine gamma-synthase: metB1, metB2; O-acetylhomoserine (thiol)-lyase: ARUE_c13890.
Imidazole-4-acetaldehyde <=> Imidazole-4-acetate. Imidazole-4-acetaldehyde + NAD+ + H2O <=> Imidazole-4-acetate + NADH + H+ (R04065, EC 1.2.1.3). Catalysed by aldehyde dehydrogenase (NAD+): ARUE_c18820.
Mannitol <=> D-Mannitol 1-phosphate. D-Mannitol 1-phosphate + H2O <=> Mannitol + Orthophosphate (R02167, EC 3.1.3.22). Catalysed by mannitol-1-/sugar-/sorbitol-6-phosphatase: ARUE_c07490.
D-Mannitol 1-phosphate <=> D-Fructose 6-phosphate. D-Mannitol 1-phosphate + NAD+ <=> D-Fructose 6-phosphate + NADH + H+ (R00758, EC 1.1.1.17). Catalysed by mannitol-1-phosphate 5-dehydrogenase: mtlD (ARUE_c40010).
Nicotinamide-beta-riboside <=> Nicotinamide. Nicotinamide-beta-riboside + Orthophosphate <=> Nicotinamide + alpha-D-Ribose 1-phosphate (R02294, EC 2.4.2.1). Catalysed by purine-nucleoside phosphorylase: punA.
Nicotinamide-beta-riboside <=> Nicotinamide D-ribonucleotide. Nicotinamide D-ribonucleotide + H2O <=> Nicotinamide-beta-riboside + Orthophosphate (R02323, EC 3.1.3.5). Catalysed by 5'-nucleotidase: yhcR; 5'-nucleotidase: nagD.
Nicotinamide D-ribonucleotide <=> NAD+. NAD+ + H2O <=> AMP + Nicotinamide D-ribonucleotide (R00103, EC 3.6.1.22). Catalysed by NAD+ diphosphatase: nudC.
Nicotinamide D-ribonucleotide <=> NAD+. ATP + Nicotinamide D-ribonucleotide <=> Diphosphate + NAD+ (R00137, EC 2.7.7.18). Catalysed by nicotinate-nucleotide adenylyltransferase: nadD.
Nicotinamide D-ribonucleotide <=> Nicotinate D-ribonucleotide. Nicotinamide D-ribonucleotide + H2O <=> Nicotinate D-ribonucleotide + Ammonia (R02322, EC 3.5.1.42). Catalysed by nicotinamide-nucleotide amidase: cinA (ARUE_c15020).
L-Rhamnose <=> L-Rhamnulose (R02437, EC 5.3.1.14). Catalysed by L-rhamnose isomerase / sugar isomerase: ARUE_c38480.
L-Rhamnulose <=> L-Rhamnulose 1-phosphate. ATP + L-Rhamnulose <=> ADP + L-Rhamnulose 1-phosphate (R03014, EC 2.7.1.5). Catalysed by rhamnulokinase: rhaB.
2-Dehydro-3-deoxy-L-rhamnonate <=> 2,4-Diketo-3-deoxy-L-fuconate. 2-Dehydro-3-deoxy-L-rhamnonate + NAD+ <=> 2,4-Diketo-3-deoxy-L-fuconate + NADH + H+ (R11339, EC 1.1.1.401). Catalysed by 2-dehydro-3-deoxy-L-rhamnonate dehydrogenase (NAD+): ARUE_c18400.
2,4-Diketo-3-deoxy-L-fuconate <=> (S)-Lactate. 2,4-Diketo-3-deoxy-L-fuconate + H2O <=> (S)-Lactate + Pyruvate (R10691, EC 3.7.1.26). Catalysed by 2,4-didehydro-3-deoxy-L-rhamnonate hydrolase: ARUE_c18370, ARUE_c39360.
Deoxycytidine <=> Deoxyuridine. Deoxycytidine + H2O <=> Deoxyuridine + Ammonia (R02485, EC 3.5.4.5). Catalysed by cytidine deaminase: cdd.
Deoxyuridine <=> dUMP. ATP + Deoxyuridine <=> ADP + dUMP (R02099, EC 2.7.1.21). Catalysed by thymidine kinase: tdk.
Deoxyuridine <=> dUMP. dUMP + H2O <=> Deoxyuridine + Orthophosphate (R02102, EC 3.1.3.5). Catalysed by 5'-nucleotidase: yhcR; 5'-nucleotidase: nagD.
Deoxyuridine <=> Uracil. Deoxyuridine + Orthophosphate <=> Uracil + 2-Deoxy-D-ribose 1-phosphate (R02484, EC 2.4.2.4, 2.4.2.1). Catalysed by thymidine phosphorylase: deoA; purine-nucleoside phosphorylase: punA.
Mannitol <=> D-Mannitol 1-phosphate. Protein N(pi)-phospho-L-histidine + Mannitol <=> Protein histidine + D-Mannitol 1-phosphate (R02704, EC 2.7.1.197). Catalysed by mannitol PTS system EIICBA or EIICB component: mtlA (ARUE_c40020).
beta-D-Fructose 6-phosphate <=> alpha-D-Glucose 6-phosphate. alpha-D-Glucose 6-phosphate <=> beta-D-Fructose 6-phosphate (R02740, EC 5.3.1.9). Catalysed by glucose-6-phosphate isomerase: pgi.
2-Deoxy-D-ribose 5-phosphate <=> D-Glyceraldehyde 3-phosphate. 2-Deoxy-D-ribose 5-phosphate <=> D-Glyceraldehyde 3-phosphate + Acetaldehyde (R01066, EC 4.1.2.4). Catalysed by deoxyribose-phosphate aldolase: deoC (ARUE_c12970).
2-Deoxy-D-ribose 5-phosphate <=> Deoxyribose. 2-Deoxy-D-ribose 5-phosphate + ADP <=> Deoxyribose + ATP (R02750, EC 2.7.1.15). Catalysed by ribokinase: rbsK1, rbsK2.
3-Oxoacyl-[acyl-carrier protein] <=> (3R)-3-Hydroxyacyl-[acyl-carrier protein]. (3R)-3-Hydroxyacyl-[acyl-carrier protein] + NADP+ <=> 3-Oxoacyl-[acyl-carrier protein] + NADPH + H+ (R02767, EC 1.1.1.100). Catalysed by 3-oxoacyl-[acyl-carrier protein] reductase: ARUE_c10310, fabG4, fabG5, fabG6.
(3R)-3-Hydroxyacyl-[acyl-carrier protein] <=> trans-2,3-Dehydroacyl-[acyl-carrier protein]. (3R)-3-Hydroxyacyl-[acyl-carrier protein] <=> trans-2,3-Dehydroacyl-[acyl-carrier protein] + H2O (R10208, EC 4.2.1.59). Catalysed by 3-hydroxyacyl-[acyl-carrier-protein] dehydratase: fabZ.
UDP-N-acetylmuramoyl-L-alanine <=> UDP-N-acetylmuramoyl-L-alanyl-D-glutamate. ATP + UDP-N-acetylmuramoyl-L-alanine + D-Glutamate <=> ADP + Orthophosphate + UDP-N-acetylmuramoyl-L-alanyl-D-glutamate (R02783, EC 6.3.2.9). Catalysed by UDP-N-acetylmuramoylalanine--D-glutamate ligase: murD (ARUE_c16190).
UDP-N-acetylmuramoyl-L-alanyl-gamma-D-glutamyl-L-lysine <=> UDPMurNAc(oyl-L-Ala-D-gamma-Glu-L-Lys-D-Ala-D-Ala). ATP + UDP-N-acetylmuramoyl-L-alanyl-gamma-D-glutamyl-L-lysine + D-Alanyl-D-alanine <=> ADP + Orthophosphate + UDPMurNAc(oyl-L-Ala-D-gamma-Glu-L-Lys-D-Ala-D-Ala) (R04573, EC 6.3.2.10). Catalysed by UDP-N-acetylmuramoyl-tripeptide--D-alanyl-D-alanine ligase: murF.
UDPMurNAc(oyl-L-Ala-D-gamma-Glu-L-Lys-D-Ala-D-Ala) <=> MurAc(oyl-L-Ala-D-gamma-Glu-L-Lys-D-Ala-D-Ala)-diphospho-undecaprenol. UDPMurNAc(oyl-L-Ala-D-gamma-Glu-L-Lys-D-Ala-D-Ala) + di-trans,poly-cis-Undecaprenyl phosphate <=> UMP + MurAc(oyl-L-Ala-D-gamma-Glu-L-Lys-D-Ala-D-Ala)-diphospho-undecaprenol (R05629, EC 2.7.8.13). Catalysed by phospho-N-acetylmuramoyl-pentapeptide-transferase: mraY.
MurAc(oyl-L-Ala-D-gamma-Glu-L-Lys-D-Ala-D-Ala)-diphospho-undecaprenol <=> Undecaprenyl-diphospho-N-acetylmuramoyl-(N-acetylglucosamine)-L-alanyl-gamma-D-glutamyl-L-lysyl-D-alanyl-D-alanine. MurAc(oyl-L-Ala-D-gamma-Glu-L-Lys-D-Ala-D-Ala)-diphospho-undecaprenol + UDP-N-acetyl-alpha-D-glucosamine <=> Undecaprenyl-diphospho-N-acetylmuramoyl-(N-acetylglucosamine)-L-alanyl-gamma-D-glutamyl-L-lysyl-D-alanyl-D-alanine + UDP (R05662, EC 2.4.1.227). Catalysed by UDP-N-acetylglucosamine--N-acetylmuramyl-(pentapeptide) pyrophosphoryl-undecaprenol N-acetylglucosamine transferase: murG.
Undecaprenyl-diphospho-N-acetylmuramoyl-(N-acetylglucosamine)-L-alanyl-gamma-D-glutamyl-L-lysyl-D-alanyl-D-alanine <=> Undecaprenyl-diphospho-N-acetylmuramoyl-(N-acetylglucosamine)-L-alanyl-D-isoglutaminyl-L-lysyl-D-alanyl-D-alanine. ATP + Undecaprenyl-diphospho-N-acetylmuramoyl-(N-acetylglucosamine)-L-alanyl-gamma-D-glutamyl-L-lysyl-D-alanyl-D-alanine + Ammonia <=> ADP + Orthophosphate + Undecaprenyl-diphospho-N-acetylmuramoyl-(N-acetylglucosamine)-L-alanyl-D-isoglutaminyl-L-lysyl-D-alanyl-D-alanine (R05030, EC 6.3.5.13). Catalysed by lipid II isoglutaminyl synthase (glutamine-hydrolysing): ARUE_c24580; lipid II isoglutaminyl synthase (glutamine-hydrolysing): ARUE_c24570.
Undecaprenyl-diphospho-N-acetylmuramoyl-(N-acetylglucosamine)-L-alanyl-gamma-D-glutamyl-L-lysyl-D-alanyl-D-alanine <=> Undecaprenyl-diphospho-N-acetylmuramoyl-(N-acetylglucosamine)-L-alanyl-gamma-D-glutamyl-L-lysyl-(L-alanyl)-D-alanyl-D-alanine. L-Alanyl-tRNA + Undecaprenyl-diphospho-N-acetylmuramoyl-(N-acetylglucosamine)-L-alanyl-gamma-D-glutamyl-L-lysyl-D-alanyl-D-alanine <=> tRNA(Ala) + Undecaprenyl-diphospho-N-acetylmuramoyl-(N-acetylglucosamine)-L-alanyl-gamma-D-glutamyl-L-lysyl-(L-alanyl)-D-alanyl-D-alanine (R08779, EC 2.3.2.10). Catalysed by serine/alanine adding enzyme: ARUE_c09440.
XTP <=> Xanthosine 5'-phosphate. XTP + H2O <=> Xanthosine 5'-phosphate + Diphosphate (R02720, EC 3.6.1.66). Catalysed by XTP/dITP diphosphohydrolase: ARUE_c27240.
Pantetheine <=> Pantetheine 4'-phosphate. ATP + Pantetheine <=> ADP + Pantetheine 4'-phosphate (R02971, EC 2.7.1.33). Catalysed by type I pantothenate kinase: coaA.
UDP-N-acetylmuramoyl-L-alanine <=> UDP-N-acetylmuramate. ATP + UDP-N-acetylmuramate + L-Alanine <=> ADP + Orthophosphate + UDP-N-acetylmuramoyl-L-alanine (R03193, EC 6.3.2.8). Catalysed by UDP-N-acetylmuramate--alanine ligase: murC (ARUE_c16220).
O-Acetyl-L-homoserine <=> L-Cystathionine. O-Acetyl-L-homoserine + L-Cysteine <=> L-Cystathionine + Acetate (R03217, EC 2.5.1.48). Catalysed by cystathionine gamma-synthase: metB1, metB2.
4-Trimethylammoniobutanal <=> 4-Trimethylammoniobutanoate. 4-Trimethylammoniobutanal + NAD+ + H2O <=> 4-Trimethylammoniobutanoate + NADH + H+ (R03283, EC 1.2.1.3). Catalysed by aldehyde dehydrogenase (NAD+): ARUE_c18820.
3-Hydroxyphenylacetate <=> 3,4-Dihydroxyphenylacetate. 3-Hydroxyphenylacetate + Oxygen + NADH + H+ <=> 3,4-Dihydroxyphenylacetate + NAD+ + H2O (R03299, EC 1.14.14.9). Catalysed by 4-hydroxyphenylacetate 3-monooxygenase: hpaB.
2-Carboxy-2,5-dihydro-5-oxofuran-2-acetate <=> 3-Carboxy-cis,cis-muconate (R03307, EC 5.5.1.2). Catalysed by 3-carboxy-cis,cis-muconate cycloisomerase: pcaB (ARUE_c41850).
3-Carboxy-cis,cis-muconate <=> 3,4-Dihydroxybenzoate. 3,4-Dihydroxybenzoate + Oxygen <=> 3-Carboxy-cis,cis-muconate (R01631, EC 1.13.11.3). Catalysed by protocatechuate 3,4-dioxygenase, alpha subunit: pcaG (ARUE_c41860); protocatechuate 3,4-dioxygenase, beta subunit: pcaH (ARUE_c41870).
2-Carboxy-2,5-dihydro-5-oxofuran-2-acetate <=> 2-Oxo-2,3-dihydrofuran-5-acetate. 2-Carboxy-2,5-dihydro-5-oxofuran-2-acetate <=> 2-Oxo-2,3-dihydrofuran-5-acetate + CO2 (R03470, EC 4.1.1.44). Catalysed by 4-carboxymuconolactone decarboxylase: pcaC (ARUE_c41830).
Carbamate <=> Carbamoyl phosphate. ATP + Carbamate <=> ADP + Carbamoyl phosphate (R01395, EC 6.3.5.5). Catalysed by carbamoyl-phosphate synthase large subunit: carB; carbamoyl-phosphate synthase small subunit: carA.
D-Allose 6-phosphate <=> D-Allulose 6-phosphate (R09030, EC 5.3.1.6). Catalysed by ribose 5-phosphate isomerase B: rpiB1, ARUE_c18630, rpiB2, rpiB3.
L-Selenocysteine <=> L-Alanine + Hydrogen selenide. L-Selenocysteine + Reduced acceptor <=> Hydrogen selenide + L-Alanine + Acceptor (R03599, EC 4.4.1.16). Catalysed by cysteine desulfurase / selenocysteine lyase: csd1 (ARUE_c12880).
2-Dehydro-3-deoxy-L-fuconate <=> L-Fuconate. L-Fuconate <=> 2-Dehydro-3-deoxy-L-fuconate + H2O (R03688, EC 4.2.1.68). Catalysed by L-fuconate dehydratase: ARUE_c39350.
Aminoacetone <=> Methylglyoxal. Aminoacetone + H2O + Oxygen <=> Methylglyoxal + Ammonia + Hydrogen peroxide (R02529, EC 1.4.3.21). Catalysed by primary-amine oxidase: ARUE_c05480, ARUE_c37570.
Glutaminyl-tRNA <=> L-Glutamyl-tRNA(Gln). Glutaminyl-tRNA + L-Glutamate + Orthophosphate + ADP <=> L-Glutamyl-tRNA(Gln) + L-Glutamine + ATP + H2O (R03905, EC 6.3.5.7). Catalysed by aspartyl-tRNA(Asn)/glutamyl-tRNA(Gln) amidotransferase subunit A: gatA (ARUE_c13660); aspartyl-tRNA(Asn)/glutamyl-tRNA(Gln) amidotransferase subunit B: gatB (ARUE_c13670); aspartyl-tRNA(Asn)/glutamyl-tRNA(Gln) amidotransferase subunit C: gatC (ARUE_c13650).
3-Hydroxyisovaleryl-CoA <=> 3-Methylcrotonyl-CoA. 3-Hydroxyisovaleryl-CoA <=> 3-Methylcrotonyl-CoA + H2O (R04137, EC 4.2.1.17). Catalysed by enoyl-CoA hydratase: echA.
Globoside <=> alpha-D-Galactosyl-(1->4)-beta-D-galactosyl-(1->4)-beta-D-glucosyl-(1<->1)-ceramide. alpha-D-Galactosyl-(1->4)-beta-D-galactosyl-(1->4)-beta-D-glucosyl-(1<->1)-ceramide + N-Acetyl-D-galactosamine <=> Globoside + H2O (R04184, EC 3.2.1.52). Catalysed by hexosaminidase: hex, nahA.
alpha-D-Galactosyl-(1->4)-beta-D-galactosyl-(1->4)-beta-D-glucosyl-(1<->1)-ceramide <=> Lactosylceramide. alpha-D-Galactosyl-(1->4)-beta-D-galactosyl-(1->4)-beta-D-glucosyl-(1<->1)-ceramide + H2O <=> D-Galactose + Lactosylceramide (R03618, EC 3.2.1.22). Catalysed by alpha-galactosidase: rafA.
(2S,3S)-3-Hydroxy-2-methylbutanoyl-CoA <=> 2-Methylbut-2-enoyl-CoA. (2S,3S)-3-Hydroxy-2-methylbutanoyl-CoA <=> 2-Methylbut-2-enoyl-CoA + H2O (R04204, EC 4.2.1.17). Catalysed by enoyl-CoA hydratase: echA.
2-Methylbut-2-enoyl-CoA <=> (S)-2-Methylbutanoyl-CoA. (S)-2-Methylbutanoyl-CoA + Acceptor <=> 2-Methylbut-2-enoyl-CoA + Reduced acceptor (R03172, EC 1.3.8.5). Catalysed by short-chain 2-methylacyl-CoA dehydrogenase: ARUE_c14430.
O-1-Alk-1-enyl-2-acyl-sn-glycero-3-phosphoethanolamine <=> 1-Alkenyl-2-acylglycerol. O-1-Alk-1-enyl-2-acyl-sn-glycero-3-phosphoethanolamine + H2O <=> 1-Alkenyl-2-acylglycerol + Ethanolamine phosphate (R07381, EC 3.1.4.3). Catalysed by phospholipase C: plcN.
N-Acetyl-D-galactosaminyl-(N-acetylneuraminyl)-D-galactosyl-D-glucosylceramide <=> GM3. N-Acetyl-D-galactosaminyl-(N-acetylneuraminyl)-D-galactosyl-D-glucosylceramide + H2O <=> GM3 + N-Acetyl-D-galactosamine (R04586, EC 3.2.1.52). Catalysed by hexosaminidase: hex, nahA.
GM3 <=> Lactosylceramide. Lactosylceramide + N-Acetylneuraminate <=> GM3 + H2O (R03491, EC 3.2.1.18). Catalysed by sialidase-1: nedA1, nedA2.
Cortolone <=> Tetrahydrocortisone. Cortolone + NAD+ <=> Tetrahydrocortisone + NADH + H+ (R04831, EC 1.1.1.53). Catalysed by 3alpha(or 20beta)-hydroxysteroid dehydrogenase: fabG2 (ARUE_c18690).
Cortol <=> Urocortisol. Cortol + NAD+ <=> Urocortisol + NADH + H+ (R04834, EC 1.1.1.53). Catalysed by 3alpha(or 20beta)-hydroxysteroid dehydrogenase: fabG2.
Pregnanediol <=> Pregnanolone. Pregnanediol + NAD+ <=> Pregnanolone + NADH + H+ (R04847, EC 1.1.1.53). Catalysed by 3alpha(or 20beta)-hydroxysteroid dehydrogenase: fabG2.
Phenylpropanoate <=> cis-3-(Carboxy-ethyl)-3,5-cyclo-hexadiene-1,2-diol. Phenylpropanoate + Oxygen + NADH + H+ <=> cis-3-(Carboxy-ethyl)-3,5-cyclo-hexadiene-1,2-diol + NAD+ (R06782, EC 1.14.12.19). Catalysed by 3-phenylpropionate/trans-cinnamate dioxygenase ferredoxin reductase component: ARUE_c12980, ARUE_c18900, ARUE_c28650; 3-phenylpropionate/trans-cinnamate dioxygenase ferredoxin component: ARUE_c22620.
5-Hydroxyindoleacetaldehyde <=> 5-Hydroxyindoleacetate. 5-Hydroxyindoleacetaldehyde + NAD+ + H2O <=> 5-Hydroxyindoleacetate + H+ + NADH (R04903, EC 1.2.1.3). Catalysed by aldehyde dehydrogenase (NAD+): ARUE_c18820.
L-Selenocysteine <=> L-Selenocystathionine. O-Phosphorylhomoserine + L-Selenocysteine <=> L-Selenocystathionine + Orthophosphate (R04944, EC 2.5.1.48). Catalysed by cystathionine gamma-synthase: metB1, metB2.
Selenohomocysteine <=> L-Selenomethionine. Selenohomocysteine + 5-Methyltetrahydropteroyltri-L-glutamate <=> L-Selenomethionine + Tetrahydropteroyltri-L-glutamate (R09365, EC 2.1.1.14). Catalysed by 5-methyltetrahydropteroyltriglutamate--homocysteine methyltransferase: metE.
L-Selenomethionine <=> Selenomethionyl-tRNA(Met). ATP + L-Selenomethionine + tRNA(Met) <=> AMP + Diphosphate + Selenomethionyl-tRNA(Met) (R04773, EC 6.1.1.10). Catalysed by methionyl-tRNA synthetase: metG (ARUE_c26580).
L-Selenocysteine <=> L-Selenocystathionine. O-Succinyl-L-homoserine + L-Selenocysteine <=> L-Selenocystathionine + Succinate (R04946, EC 2.5.1.48). Catalysed by cystathionine gamma-synthase: metB1, metB2.
GA2 <=> Lactosylceramide. GA2 + H2O <=> Lactosylceramide + N-Acetyl-D-galactosamine (R03492, EC 3.2.1.52). Catalysed by hexosaminidase: hex, nahA.
trans-3-Chloroacrylic acid <=> trans-3-Chloroallyl aldehyde. trans-3-Chloroallyl aldehyde + H2O <=> trans-3-Chloroacrylic acid + 2 H+ (R05237, EC 1.2.1.3). Catalysed by aldehyde dehydrogenase (NAD+): ARUE_c18820.
trans-3-Chloroallyl aldehyde <=> trans-3-Chloro-2-propene-1-ol. trans-3-Chloro-2-propene-1-ol + NAD+ <=> trans-3-Chloroallyl aldehyde + NADH + H+ (R05233, EC 1.1.1.1). Catalysed by alcohol dehydrogenase, propanol-preferring: adhA1, adhA2, adhT.
cis-3-Chloroacrylic acid <=> cis-3-Chloroallyl aldehyde. cis-3-Chloroallyl aldehyde + H2O <=> cis-3-Chloroacrylic acid + 2 H+ (R05238, EC 1.2.1.3). Catalysed by aldehyde dehydrogenase (NAD+): ARUE_c18820.
cis-3-Chloroallyl aldehyde <=> cis-3-Chloro-2-propene-1-ol. cis-3-Chloro-2-propene-1-ol + NAD+ <=> cis-3-Chloroallyl aldehyde + NADH + H+ (R05234, EC 1.1.1.1). Catalysed by alcohol dehydrogenase, propanol-preferring: adhA1, adhA2, adhT.
Chloroacetic acid <=> Chloroacetaldehyde. Chloroacetaldehyde + NAD+ + H2O <=> Chloroacetic acid + NADH + H+ (R05286, EC 1.2.1.3). Catalysed by aldehyde dehydrogenase (NAD+): ARUE_c18820.
Chloroacetic acid <=> Glycolate. Chloroacetic acid + H2O <=> Glycolate + Hydrochloric acid (R05287, EC 3.8.1.2, 3.8.1.3). Catalysed by 2-haloacid dehalogenase: ARUE_c21170; haloacetate dehalogenase: ARUE_c38820.
Adipate semialdehyde <=> Adipate. Adipate semialdehyde + NADP+ + H2O <=> Adipate + NADPH + H+ (R05099, EC 1.2.1.4). Catalysed by NADP-dependent aldehyde dehydrogenase: aldH (ARUE_c34530).
4-Chlorocatechol <=> 5-Chloro-2-hydroxymuconic semialdehyde. 4-Chlorocatechol + Oxygen <=> 5-Chloro-2-hydroxymuconic semialdehyde (R05406, EC 1.13.11.2). Catalysed by catechol 2,3-dioxygenase: ARUE_c17860; catechol 2,3-dioxygenase: ARUE_c26090.
D-Galactarate <=> 5-Dehydro-4-deoxy-D-glucarate. D-Galactarate <=> 5-Dehydro-4-deoxy-D-glucarate + H2O (R05608, EC 4.2.1.42). Catalysed by L-talarate/galactarate dehydratase: mdlA1 (ARUE_c00340).
L-Allothreonine <=> Glycine. L-Allothreonine <=> Glycine + Acetaldehyde (R06171, EC 4.1.2.48). Catalysed by threonine aldolase: ltaE, ARUE_c20470.
(R,R)-Tartaric acid <=> 2-Hydroxy-3-oxosuccinate. (R,R)-Tartaric acid + NAD+ <=> 2-Hydroxy-3-oxosuccinate + NADH + H+ (R06180, EC 1.1.1.93). Catalysed by tartrate dehydrogenase/decarboxylase / D-malate dehydrogenase: ycsA.
(R)-Lipoate <=> Lipoyl-AMP. ATP + (R)-Lipoate <=> Diphosphate + Lipoyl-AMP (R07770, EC 6.3.1.20). Catalysed by lipoate---protein ligase: ARUE_c22850.
1D-chiro-Inositol <=> 1-Keto-D-chiro-inositol. 1D-chiro-Inositol + NAD+ <=> 1-Keto-D-chiro-inositol + NADH + H+ (R09951, EC 1.1.1.369). Catalysed by myo-inositol 2-dehydrogenase / D-chiro-inositol 1-dehydrogenase: ARUE_c17840, idhA, iolG1, iolG2, ARUE_c21460, ARUE_c21470.
Linamarin <=> Acetone cyanohydrin. Linamarin + H2O <=> Acetone cyanohydrin + beta-D-Glucose (R10040, EC 3.2.1.21). Catalysed by beta-glucosidase: ARUE_c06220, bglX1, ARUE_c20320; beta-glucosidase: bglA1, bglA3, bglA4.
Propan-2-ol <=> Acetone. Propan-2-ol + NAD+ <=> Acetone + NADH + H+ (R10703, EC 1.1.1.-). Catalysed by alcohol dehydrogenase: adh2 (ARUE_c19530).
(S)-2-Aminobutanoate <=> 2-Oxobutanoate. (S)-2-Aminobutanoate + 2-Oxoglutarate <=> 2-Oxobutanoate + L-Glutamate (R10991, EC 2.6.1.42). Catalysed by branched-chain amino acid aminotransferase: ilvE.
(R)-Lipoate <=> Enzyme N6-(lipoyl)lysine. ATP + (R)-Lipoate + [Lipoyl-carrier protein]-L-lysine <=> Protein N6-(lipoyl)lysine + AMP + Diphosphate (R11143, EC 6.3.1.20). Catalysed by lipoate---protein ligase: ARUE_c22850.
(R)-Lipoate <=> Lipoylprotein. ATP + (R)-Lipoate + Glycine cleavage system H <=> Lipoylprotein + AMP + Diphosphate (R12433, EC 6.3.1.20). Catalysed by lipoate---protein ligase: ARUE_c22850.
Dihydrolipoate <=> Dihydrolipoyl-AMP. ATP + Dihydrolipoate <=> Dihydrolipoyl-AMP + Diphosphate (R12434). Catalysed by lipoate---protein ligase: ARUE_c22850.
Daidzin <=> Daidzein. Daidzin + H2O <=> Daidzein + beta-D-Glucose (R13051, EC 3.2.1.21). Catalysed by beta-glucosidase: ARUE_c06220, bglX1, ARUE_c20320; beta-glucosidase: bglA1, bglA3, bglA4.
2-Aminoethylphosphonate <=> Phosphonoacetaldehyde. 2-Aminoethylphosphonate + Oxygen + H2O <=> Phosphonoacetaldehyde + Ammonia + Hydrogen peroxide (R13389, EC 1.5.3.27). Catalysed by 2-(methylaminoethyl)phosphonate oxidase: ARUE_c11420.
Acyl-[acyl-carrier protein] + Malonyl-[acyl-carrier protein] <=> 3-Oxoacyl-[acyl-carrier protein] + CO2 + Acyl-carrier protein (R02768, EC 2.3.1.179). Catalysed by 3-oxoacyl-[acyl-carrier-protein] synthase II: kasA1, kasA2.

Other genes on the map
atpB (ARUE_c27560): ATP synthase subunit a [K02108]
atpF (ARUE_c27540): ATP synthase subunit b [K02109]
ARUE_c27550: ATP synthase F0, [K02110]
atpA (ARUE_c27520): ATP synthase subunit alpha [K02111; EC 7.1.2.2, 7.2.2.1]
atpD (ARUE_c27500): ATP synthase subunit beta [K02112; EC 7.1.2.2, 7.2.2.1]
atpH (ARUE_c27530): ATP synthase subunit delta [K02113]
atpC (ARUE_c27490): ATP synthase epsilon chain [K02114]
atpG (ARUE_c27510): ATP synthase gamma chain [K02115]
ctaD (ARUE_c23690): putative cytochrome c oxidase subunit 1-alpha [K02274; EC 7.1.1.9]
ctaC (ARUE_c23700): putative cytochrome c oxidase subunit 2 [K02275; EC 7.1.1.9]
ctaE (ARUE_c23620): putative cytochrome c oxidase subunit 3 [K02276; EC 7.1.1.9]
nagB1 (ARUE_c27340): glucosamine-6-phosphate deaminase NagB [K02564; EC 3.5.99.6]
nagB2 (ARUE_c37380): glucosamine-6-phosphate deaminase NagB [K02564; EC 3.5.99.6]
spoVD (ARUE_c16150): stage V sporulation protein [K03587; EC 3.4.16.4]
vanA (ARUE_c24110): vanillate O-demethylase oxygenase component [K03862; EC 1.14.13.82]
ARUE_c24100: vanB-like reductase component (flavin-iron/sulfur protein) of oxygenase system [K03863]
ARUE_c09040: putative NADH dehydrogenase [K03885; EC 1.6.5.9]
ARUE_c12040: putative NADH dehydrogenase [K03885; EC 1.6.5.9]
qcrC (ARUE_c23630): putative ubiquinol-cytochrome c reductase,cytochrome c subunit [K03889; EC 7.1.1.8]
qcrA (ARUE_c23640): ubiquinol-cytochrome c reductase, iron-sulfur subunit [K03890; EC 7.1.1.8]
qcrB (ARUE_c23650): ubiquinol-cytochrome c reductase, cytochrome b subunit [K03891; EC 7.1.1.8]
pbpA1 (ARUE_c00270): penicillin-binding protein [K05364]
dacB (ARUE_c01290): D-alanyl-D-alanine carboxypeptidase/D-alanyl-D-alanine-endopeptidase DacB [K07259; EC 3.4.16.4, 3.4.21.-]
yodJ1 (ARUE_c30530): putative carboxypeptidase YodJ [K07260; EC 3.4.17.14]
yodJ2 (ARUE_c38230): putative carboxypeptidase YodJ [K07260; EC 3.4.17.14]
ARUE_c11690: hypothetical protein [K19200]
ARUE_c33260: fatty acid desaturase [K22769; EC 1.14.19.-]
ARUE_c33270: putative ferredoxin reductase / flavodoxin reductase [K22770]
ARUE_c23680: putative integral membrane protein [K27109; EC 7.1.1.9]

Modules complete in this genome
Valine/isoleucine biosynthesis, pyruvate => valine / 2-oxobutanoate => isoleucine (M00019)
Serine biosynthesis, glycerate-3P => serine (M00020)
Cysteine biosynthesis, serine => cysteine (M00021)
Shikimate pathway, phosphoenolpyruvate + erythrose-4P => chorismate (M00022)
GABA (gamma-Aminobutyrate) shunt (M00027)
Tetrahydrofolate biosynthesis, GTP => THF (M00126)
C10-C20 isoprenoid biosynthesis, bacteria (M00364)
C10-C20 isoprenoid biosynthesis, archaea (M00365)
Histidine biosynthesis, PRPP => histidine (M00026)
Ornithine biosynthesis, glutamate => ornithine (M00028)
De novo purine biosynthesis, PRPP + glutamine => IMP (M00048)
Adenine ribonucleotide biosynthesis, IMP => ADP,ATP (M00049)
Guanine ribonucleotide biosynthesis, IMP => GDP,GTP (M00050)
Pyrimidine ribonucleotide biosynthesis, UMP => UDP/UTP,CDP/CTP (M00052)
Deoxyribonucleotide biosynthesis, ADP/GDP/CDP/UDP => dATP/dGTP/dCTP/dUTP (M00053)
beta-Oxidation, acyl-CoA synthesis (M00086)
Glucuronate degradation, glucuronate => pyruvate + glyceraldehyde-3P (M00061)
C1-unit interconversion, prokaryotes (M00140)
Formaldehyde assimilation, ribulose monophosphate pathway (M00345)
Succinate dehydrogenase, prokaryotes (M00149)
Citrate cycle, first carbon oxidation, oxaloacetate => 2-oxoglutarate (M00010)
Citrate cycle, second carbon oxidation, 2-oxoglutarate => oxaloacetate (M00011)
Glyoxylate cycle (M00012)
Glycolysis, core module involving three-carbon compounds (M00002)
Gluconeogenesis, oxaloacetate => fructose-6P (M00003)
Pentose phosphate pathway (Pentose phosphate cycle) (M00004)
PRPP biosynthesis, ribose-5P => PRPP (M00005)
Pentose phosphate pathway, oxidative phase, glucose-6P => ribulose-5P (M00006)
Glycolysis (Embden-Meyerhof pathway), glucose => pyruvate (M00001)
NAD biosynthesis, aspartate => quinolinate => NAD (M00115)
Pantothenate biosynthesis, valine/L-aspartate => pantothenate (M00119)
Pentose phosphate pathway, non-oxidative phase, fructose-6P => ribose-5P (M00007)
Citrate cycle (TCA cycle, Krebs cycle) (M00009)
Proline biosynthesis, glutamate => proline (M00015)
Lysine biosynthesis, succinyl-DAP pathway, aspartate => lysine (M00016)
Threonine biosynthesis, aspartate => homoserine => threonine (M00018)
Coenzyme A biosynthesis, pantothenate => CoA (M00120)
Biotin biosynthesis, pimeloyl-ACP/CoA => biotin (M00123)
C5 isoprenoid biosynthesis, non-mevalonate pathway (M00096)
Cytochrome bc1 complex respiratory unit (M00151)
Cytochrome c oxidase, prokaryotes (M00155)
UDP-Glc biosynthesis, Glc => UDP-Glc (M00549)
Betaine biosynthesis, choline => betaine (M00555)
Glycine cleavage system (M00621)
Galactose degradation, Leloir pathway, galactose => alpha-D-glucose-1P (M00632)
Assimilatory nitrate reduction, nitrate => ammonia (M00531)
UDP-Gal biosynthesis, Gal => UDP-Gal (M00554)
Isoleucine biosynthesis, threonine => 2-oxobutanoate => isoleucine (M00570)
F-type ATPase, prokaryotes and chloroplasts (M00157)
Phosphate acetyltransferase-acetate kinase pathway, acetyl-CoA => acetate (M00579)
Leucine biosynthesis, 2-oxoisovalerate => 2-oxoisocaproate (M00432)
CAM (Crassulacean acid metabolism), dark (M00168)
Pyruvate oxidation, pyruvate => acetyl-CoA (M00307)
Arginine biosynthesis, ornithine => arginine (M00844)
Siroheme biosynthesis, glutamyl-tRNA => siroheme (M00846)
dTDP-L-Rha biosynthesis, Glc-1P => dTDP-L-Rha (M00793)
Lipoic acid biosynthesis, plants and bacteria, octanoyl-ACP => dihydrolipoyl-E2/H (M00881)
Pyrimidine deoxyribonucleotide biosynthesis, UDP => dTTP (M00938)
Betaine degradation, bacteria, betaine => pyruvate (M00975)
Proline degradation, proline => glutamate (M00970)
UDP-GlcNAc biosynthesis, prokaryotes, Fru-6P => UDP-GlcNAc (M00909)
Pyridoxal phosphate biosynthesis, R5P + glyceraldehyde-3P + glutamine => pyridoxal-P (M00916)
UDP-MurNAc biosynthesis, Fru-6P => UDP-MurNAc (M00995)
GDP-L-Fuc biosynthesis, GDP-Man => GDP-L-Fuc (M01016)
Deferoxamine biosynthesis, lysine => deferoxamine E/B (M01053)
UDP-Galf biosynthesis, UDP-Glc => UDP-Galf (M01004)
Methylcitrate cycle (M00982)
GDP-Man biosynthesis, Fru-6P => GDP-Man (M01000)

Related pathways
Glycolysis / Gluconeogenesis; Citrate cycle (TCA cycle); Pentose phosphate pathway; Pentose and glucuronate interconversions; Fructose and mannose metabolism; Galactose metabolism; Ascorbate and aldarate metabolism; Fatty acid biosynthesis; Fatty acid degradation; Ubiquinone and other terpenoid-quinone biosynthesis; Oxidative phosphorylation; Arginine biosynthesis; Purine metabolism; Pyrimidine metabolism; Alanine, aspartate and glutamate metabolism; Glycine, serine and threonine metabolism; Monobactam biosynthesis; Cysteine and methionine metabolism; Valine, leucine and isoleucine degradation; Valine, leucine and isoleucine biosynthesis; Lysine biosynthesis; Lysine degradation; Penicillin and cephalosporin biosynthesis; Arginine and proline metabolism; Carbapenem biosynthesis; Histidine metabolism; Tyrosine metabolism; Phenylalanine metabolism; Chlorocyclohexane and chlorobenzene degradation; Benzoate degradation; Fluorobenzoate degradation; Tryptophan metabolism; Phenylalanine, tyrosine and tryptophan biosynthesis; Novobiocin biosynthesis; beta-Alanine metabolism; Taurine and hypotaurine metabolism; Selenocompound metabolism; Cyanoamino acid metabolism; D-Amino acid metabolism; Glutathione metabolism; Starch and sucrose metabolism; Other glycan degradation; Other types of O-glycan biosynthesis; Mannose type O-glycan biosynthesis; Amino sugar and nucleotide sugar metabolism; Streptomycin biosynthesis; Polyketide sugar unit biosynthesis; Acarbose and validamycin biosynthesis; Lipopolysaccharide biosynthesis; O-Antigen nucleotide sugar biosynthesis; O-Antigen repeat unit biosynthesis; Exopolysaccharide biosynthesis; Peptidoglycan biosynthesis; Teichoic acid biosynthesis; Glycerolipid metabolism; Inositol phosphate metabolism; Glycerophospholipid metabolism; alpha-Linolenic acid metabolism; Sphingolipid metabolism; Pyruvate metabolism; Xylene degradation; Toluene degradation; Chloroalkane and chloroalkene degradation; Naphthalene degradation; Aminobenzoate degradation; Glyoxylate and dicarboxylate metabolism; Nitrotoluene degradation; Propanoate metabolism; Styrene degradation; Butanoate metabolism; C5-Branched dibasic acid metabolism; One carbon pool by folate; Methane metabolism; Carbon fixation by Calvin cycle; Other carbon fixation pathways; Thiamine metabolism; Riboflavin metabolism; Vitamin B6 metabolism; Nicotinate and nicotinamide metabolism; Pantothenate and CoA biosynthesis; Biotin metabolism; Lipoic acid metabolism; Folate biosynthesis; Atrazine degradation; Porphyrin metabolism; Terpenoid backbone biosynthesis; Carotenoid biosynthesis; Pinene, camphor and geraniol degradation; Nitrogen metabolism; Sulfur metabolism; Caprolactam degradation; Degradation of flavonoids; Biosynthesis of various plant secondary metabolites; Biosynthesis of unsaturated fatty acids
